Plant polysaccharide degradation in Escherichia coli DEC10F
Subsystem of AGORA2 Escherichia coli DEC10F, a genome-scale metabolic model of Escherichia coli DEC10F, version 2.01. It holds 6 reactions and 6 genes.

1. UDP-apiose:apigenin 7-O-beta-D-glucoside 2-O-beta-D-apiofuranosyltransferase (ABGAFT)
   Apigenin 7-O-beta-D-glucoside + UDP-apiose ⇌ Apigenin 7-O-[beta-D-apiosyl-(1->2)-beta-D-glucoside] + H+ + UDP  (cytosol)
   Genes: BD14_RS23085

2. ATP:L-arabinose 1-phosphotransferase (ARABPT)
   L-arabinose + ATP ⇌ ADP + beta-L-Arabinose 1-phosphate  (cytosol)
   Genes: BD14_RS04250 or WP_000144043.1

3. a-galactosidase (melibiose) (GALS3), EC 3.2.1.22
   H2O + Melibiose → D-Galactose + D-glucose  (cytosol)
   Genes: BD14_RS01515

4. a-galactosidase (stachyose) (STYSGH), EC 3.2.1.22
   H2O + Stachyose ⇌ D-Galactose + Raffinose  (cytosol)
   Genes: BD14_RS01515

5. Raffinose galactohydrolase (RAFGH), EC 3.2.1.22
   H2O + Raffinose → D-Galactose + Sucrose  (cytosol)
   Genes: BD14_RS01515

6. sucrose hydrolyzing enzyme (SUCR), EC 3.2.1.26
   H2O + Sucrose → D-Fructose + D-glucose  (cytosol)
   Genes: BD14_RS20810 or WP_000648966.1

Genes: BD14_RS23085, BD14_RS04250, WP_000144043.1, BD14_RS01515, BD14_RS20810, WP_000648966.1